One subsystem of Lactobacillus paracasei NRIC 0644 (Tjmoutinho/Lactobacillus), a genome-scale metabolic model of Lacticaseibacillus paracasei NRIC 0644: 7 reactions and 11 genes.
The model file names no subsystems; reactions are grouped by the subsystem or pathway that their identifiers have in BiGG, VMH, KEGG or MetaCyc, so a group may be only a fragment of its pathway.

1. ATP:thiamine diphosphotransferase, EC 2.7.6.2
   ATP + Thiamin ⇌ AMP + TPP + H+  (cytosol)
   Genes: 1435038_._3_._peg_._1747

2. ATP:thiamin-phosphate phosphotransferase, EC 2.7.4.16
   ATP + H+ + Thiamine phosphate ⇌ ADP + TPP  (cytosol)
   Genes: 1435038_._3_._peg_._2868

3. Thiamin hydrolase, EC 3.5.99.2
   H2O + Thiamin → H+ + Toxopyrimidine + 4-Methyl-5--2-hydroxyethyl-thiazole  (cytosol)
   Genes: 1435038_._3_._peg_._3938 or (1435038_._3_._peg_._1377 or 1435038_._3_._peg_._3267)

4. ATP:4-amino-5-hydroxymethyl-2-methylpyrimidine 5-phosphotransferase, EC 2.7.1.49
   ATP + Toxopyrimidine ⇌ ADP + H+ + 4-Amino-5-phosphomethyl-2-methylpyrimidine  (cytosol)
   Genes: 1435038_._3_._peg_._1231 or 1435038_._3_._peg_._2135 or 1435038_._3_._peg_._3934 or 1435038_._3_._peg_._690

5. ATP:4-amino-2-methyl-5-phosphomethylpyrimidine phosphotransferase, EC 2.7.4.7
   ATP + H+ + 4-Amino-5-phosphomethyl-2-methylpyrimidine ⇌ ADP + 4-Amino-2-methyl-5-diphosphomethylpyrimidine  (cytosol)
   Genes: 1435038_._3_._peg_._1231 or 1435038_._3_._peg_._2135 or 1435038_._3_._peg_._3934 or 1435038_._3_._peg_._690

6. 2-methyl-4-amino-5-hydroxymethylpyrimidine-diphosphate:4-methyl-5-(2-phosphoethyl)-thiazole 2-methyl-4-aminopyridine-5-methenyltransferase, EC 2.5.1.3
   4-Methyl-5--2-phosphoethyl-thiazole + 4-Amino-2-methyl-5-diphosphomethylpyrimidine ⇌ PPi + Thiamine phosphate  (cytosol)
   Genes: 1435038_._3_._peg_._3935

7. ATP:4-methyl-5-(2-hydroxyethyl)-thiazole 2-phosphotransferase, EC 2.7.1.50
   ATP + 4-Methyl-5--2-hydroxyethyl-thiazole ⇌ ADP + H+ + 4-Methyl-5--2-phosphoethyl-thiazole  (cytosol)
   Genes: 1435038_._3_._peg_._3936

Genes: 1435038_._3_._peg_._3935, 1435038_._3_._peg_._1231, 1435038_._3_._peg_._2135, 1435038_._3_._peg_._3934, 1435038_._3_._peg_._690, 1435038_._3_._peg_._1747, 1435038_._3_._peg_._3938, 1435038_._3_._peg_._1377, 1435038_._3_._peg_._3267, 1435038_._3_._peg_._3936, 1435038_._3_._peg_._2868

Subsystem: Thiamine metabolism